A KEGG organism pathway
Organism: Microbacterium sp. XT11 (Prokaryotes > Bacteria > Actinomycetota > Microbacterium)
Genes are placed on KEGG's reference pathway by orthology. The organism may not use every step.
Only part of this genome's gene assignments is listed here.

[Reaction sequence 1]
Step 1: beta-D-Glucose 6-phosphate => D-Glucono-1,5-lactone 6-phosphate. beta-D-Glucose 6-phosphate + NADP+ <=> D-Glucono-1,5-lactone 6-phosphate + NADPH + H+ (R02736, EC 1.1.1.363, 1.1.1.49). Catalysed by glucose-6-phosphate 1-dehydrogenase: AB663_000592, AB663_002723. Alternatively: beta-D-Glucose 6-phosphate + NAD+ <=> D-Glucono-1,5-lactone 6-phosphate + NADH + H+ (R10907, EC 1.1.1.363). Catalysed by glucose-6-phosphate 1-dehydrogenase: AB663_000592, AB663_002723.
Step 2: D-Glucono-1,5-lactone 6-phosphate => 6-Phospho-D-gluconate. D-Glucono-1,5-lactone 6-phosphate + H2O <=> 6-Phospho-D-gluconate (R02035, EC 3.1.1.31). Catalysed by 6-phosphogluconolactonase: AB663_002725.
Step 3: 6-Phospho-D-gluconate => D-Ribulose 5-phosphate. 6-Phospho-D-gluconate + NADP+ <=> D-Ribulose 5-phosphate + CO2 + NADPH + H+ (R01528, EC 1.1.1.44). Catalysed by 6-phosphogluconate dehydrogenase: AB663_001041. Alternatively: 6-Phospho-D-gluconate + NAD+ <=> D-Ribulose 5-phosphate + CO2 + NADH + H+ (R10221, EC 1.1.1.343). Catalysed by 6-phosphogluconate dehydrogenase: AB663_001041.

[Reaction sequence 2 (genes listed for only part of it)]
Step 1: beta-D-Glucose 6-phosphate => D-Glucono-1,5-lactone 6-phosphate. Reaction R02736 (AB663_000592, AB663_002723), as in step 1 of reaction sequence 1. Alternatively: Reaction R10907 (AB663_000592, AB663_002723), as in step 1 of reaction sequence 1.
Step 2: D-Glucono-1,5-lactone 6-phosphate => 6-Phospho-D-gluconate. Reaction R02035 (AB663_002725), as in step 2 of reaction sequence 1.
Step 3: 6-Phospho-D-gluconate => D-Ribulose 5-phosphate. Reaction R01528 (AB663_001041), as in step 3 of reaction sequence 1. Alternatively: Reaction R10221 (AB663_001041), as in step 3 of reaction sequence 1.
Step 4: D-Ribulose 5-phosphate <=> D-Xylulose 5-phosphate (R01529, EC 5.1.3.1). Catalysed by ribulose-phosphate 3-epimerase: AB663_002525.
Step 5: From the product of step 3: D-Ribulose 5-phosphate <=> D-Ribose 5-phosphate. D-Ribose 5-phosphate <=> D-Ribulose 5-phosphate (R01056, EC 5.3.1.6). Catalysed by ribose 5-phosphate isomerase B: AB663_002451.
Step 6: D-Ribose 5-phosphate + D-Xylulose 5-phosphate <=> Sedoheptulose 7-phosphate + D-Glyceraldehyde 3-phosphate. Reaction R01641.
Step 7: Sedoheptulose 7-phosphate + D-Glyceraldehyde 3-phosphate <=> D-Erythrose 4-phosphate + D-Fructose 6-phosphate (R08575, EC 2.2.1.2). Catalysed by transaldolase: AB663_002721.
Step 8: D-Erythrose 4-phosphate + D-Xylulose 5-phosphate <=> D-Fructose 6-phosphate + D-Glyceraldehyde 3-phosphate. Reaction R01067.
Step 9: D-Fructose 6-phosphate <=> alpha-D-Glucose 6-phosphate. alpha-D-Glucose 6-phosphate <=> D-Fructose 6-phosphate (R13199, EC 5.3.1.9). Catalysed by glucose-6-phosphate isomerase: AB663_002722, AB663_003299; glucose-6-phosphate isomerase, archaeal: AB663_000459.
Step 10: alpha-D-Glucose 6-phosphate <=> beta-D-Glucose 6-phosphate (R02739, EC 5.3.1.9). Catalysed by glucose-6-phosphate isomerase: AB663_002722, AB663_003299; glucose-6-phosphate isomerase, archaeal: AB663_000459.

[Reaction sequence 3 (genes listed for only part of it)]
Step 1: D-Ribulose 5-phosphate + Formaldehyde <=> D-arabino-Hex-3-ulose 6-phosphate. Reaction R05338.
Step 2: D-arabino-Hex-3-ulose 6-phosphate <=> D-Fructose 6-phosphate. Reaction R05339.
Step 3: D-Fructose 6-phosphate => D-Fructose 1,6-bisphosphate. ATP + D-Fructose 6-phosphate <=> ADP + D-Fructose 1,6-bisphosphate (R00756, EC 2.7.1.11). Catalysed by ATP-dependent phosphofructokinase / diphosphate-dependent phosphofructokinase: AB663_002167.
Step 4: D-Fructose 1,6-bisphosphate <=> D-Glyceraldehyde 3-phosphate. D-Fructose 1,6-bisphosphate <=> Glycerone phosphate + D-Glyceraldehyde 3-phosphate (R01068, EC 4.1.2.13). Catalysed by fructose-bisphosphate aldolase, class II: AB663_000987, AB663_001853.

[Further reactions]
* 2-Dehydro-3-deoxy-6-phospho-D-gluconate <=> D-Glyceraldehyde 3-phosphate + Pyruvate (R05605, EC 4.1.2.14). Catalysed by 2-dehydro-3-deoxyphosphogluconate aldolase / (4S)-4-hydroxy-2-oxoglutarate aldolase: AB663_000465, AB663_000995.
* D-Ribose 5-phosphate <=> 5-Phospho-alpha-D-ribose 1-diphosphate. ATP + D-Ribose 5-phosphate <=> AMP + 5-Phospho-alpha-D-ribose 1-diphosphate (R01049, EC 2.7.6.1). Catalysed by ribose-phosphate pyrophosphokinase: AB663_003234.
* 2-Dehydro-3-deoxy-D-gluconate => 2-Dehydro-3-deoxy-6-phospho-D-gluconate. ATP + 2-Dehydro-3-deoxy-D-gluconate <=> ADP + 2-Dehydro-3-deoxy-6-phospho-D-gluconate (R01541, EC 2.7.1.45). Catalysed by 2-dehydro-3-deoxygluconokinase: AB663_000996.
* D-Fructose 6-phosphate <=> D-Fructose 1,6-bisphosphate. Diphosphate + D-Fructose 6-phosphate <=> Orthophosphate + D-Fructose 1,6-bisphosphate (R00764, EC 2.7.1.90). Catalysed by ATP-dependent phosphofructokinase / diphosphate-dependent phosphofructokinase: AB663_002167.
* alpha-D-Glucose 6-phosphate <=> beta-D-Fructose 6-phosphate (R02740, EC 5.3.1.9). Catalysed by glucose-6-phosphate isomerase: AB663_002722, AB663_003299; glucose-6-phosphate isomerase, archaeal: AB663_000459.
* D-Gluconic acid => 6-Phospho-D-gluconate. ATP + D-Gluconic acid <=> ADP + 6-Phospho-D-gluconate (R01737, EC 2.7.1.12). Catalysed by gluconokinase: AB663_003217.
* D-Ribose <=> D-Ribose 5-phosphate. ATP + D-Ribose <=> ADP + D-Ribose 5-phosphate (R01051, EC 2.7.1.15). Catalysed by ribokinase: AB663_001590.
* alpha-D-Ribose 1-phosphate <=> D-Ribose 5-phosphate (R01057, EC 5.4.2.2). Catalysed by phosphoglucomutase: AB663_000350.
* Deoxyribose <=> 2-Deoxy-D-ribose 5-phosphate. 2-Deoxy-D-ribose 5-phosphate + ADP <=> Deoxyribose + ATP (R02750, EC 2.7.1.15). Catalysed by ribokinase: AB663_001590.

Name of this pathway: Pentose phosphate pathway - Microbacterium sp. XT11
KEGG pathway mix00030
Class: Metabolism > Carbohydrate metabolism

[Modules complete in this genome]
* PRPP biosynthesis, ribose-5P => PRPP (M00005)
* Pentose phosphate pathway, oxidative phase, glucose-6P => ribulose-5P (M00006)
